Isoquinoline alkaloid biosynthesis in Listeria monocytogenes serotype 4a (strain M7)
Subsystem of Path2Models BMID000000142325, a genome-scale metabolic model of Listeria monocytogenes serotype 4a (strain M7). It holds 2 reactions and 2 genes.
The model assigns no subsystems; reactions are grouped by the KEGG pathway of their KEGG reaction, so a group may be only a fragment of its pathway. Arrows are two-way because the pipeline did not curate directions.

- 2-oxoglutarate + L-tyrosine zwitterion <-> 3-(4-hydroxyphenyl)pyruvate + L-glutamate in the intracellular. L-tyrosine:2-oxoglutarate aminotransferase (EC 2.6.1.1, 2.6.1.5, 2.6.1.57, 2.6.1.9), encoded by LMM7_1990 or LMM7_2018. KEGG R00734.
- H(+) + H2O + dioxygen + L-tyrosine zwitterion <-> H(+) + NH4(+) + 3-(4-hydroxyphenyl)pyruvate + hydrogen peroxide in the intracellular. L-Tyrosine:oxygen oxidoreductase (deaminating) (EC 1.4.3.2), encoded by LMM7_1990 or LMM7_2018. KEGG R00729.